SRR9205598.asm1 (Gibbons-Lab/2021_microbiome_course_data): Transport, solvent extrusion
Organism: an organism or community that the file does not name
14 reactions and 5 genes.
The model file names no subsystems; reactions are grouped by the subsystem or pathway that their identifiers have in BiGG, VMH, KEGG or MetaCyc, so a group may be only a fragment of its pathway.

1. Ampicilin  transport out via proton antiport TtgABC system  cytoplasmexternal (APCt5)
   Ampicillin [cytosol] + H+ [periplasm] -> Ampicillin [extracellular space] + H+ [cytosol]
   Genes: k141_70_27 or (k141_39_16 and k141_66_12 and k141_95_75)

2. Ampicilin  transport out via proton antiport TtgABC system  periplasmexternal (APCt6)
   Ampicillin [periplasm] + H+ [periplasm] -> Ampicillin [extracellular space] + H+ [cytosol]
   Genes: k141_70_27 or (k141_39_16 and k141_66_12 and k141_95_75)

3. Chloramphenicol extrusion (CMt2ex)
   Chloramphenicol [cytosol] + H+ [periplasm] -> Chloramphenicol [extracellular space] + H+ [cytosol]
   Genes: k141_70_27 or (k141_39_16 and k141_66_12 and k141_95_75)

4. Formaldehyde extrusion pump (FALDep)
   Formaldehyde [cytosol] + H+ [periplasm] -> Formaldehyde [extracellular space] + H+ [cytosol]
   Genes: k141_66_12 and k141_95_75

5. Formaldehyde extrusion  pp (FALDtpp2)
   Formaldehyde [cytosol] + H+ [periplasm] -> Formaldehyde [periplasm] + H+ [cytosol]
   Genes: k141_3_21

6. Indole transport out via proton antiport  cytosolexternal (INDOLEt5)
   H+ [periplasm] + Indole [cytosol] -> H+ [cytosol] + Indole [extracellular space]
   Genes: k141_70_27 or (k141_39_16 and k141_66_12 and k141_95_75)

7. Indole transport out via proton antiport  periplasmexternal (INDOLEt6)
   H+ [periplasm] + Indole [periplasm] -> H+ [cytosol] + Indole [extracellular space]
   Genes: k141_70_27 or (k141_39_16 and k141_66_12 and k141_95_75)

8. M xylene  transport out via proton antiport  cytosolexternal (MXYLt5)
   H+ [periplasm] + M-Xylene [cytosol] -> H+ [cytosol] + M-Xylene [extracellular space]
   Genes: k141_70_27 or (k141_39_16 and k141_66_12 and k141_95_75)

9. M xylene transport out via proton antiport  periplasmexternal (MXYLt6)
   H+ [periplasm] + M-Xylene [periplasm] -> H+ [cytosol] + M-Xylene [extracellular space]
   Genes: k141_70_27 or (k141_39_16 and k141_66_12 and k141_95_75)

10. P xylene  transport out via proton antiport  cytosolexternal (PXYLt5)
   H+ [periplasm] + P-methyltoluene [cytosol] -> H+ [cytosol] + P-methyltoluene [extracellular space]
   Genes: k141_70_27 or (k141_39_16 and k141_66_12 and k141_95_75)

11. P xylene transport out via proton antiport  periplasmexternal (PXYLt6)
   H+ [periplasm] + P-methyltoluene [periplasm] -> H+ [cytosol] + P-methyltoluene [extracellular space]
   Genes: k141_70_27 or (k141_39_16 and k141_66_12 and k141_95_75)

12. Toluene  transport out via proton antiport  cytosolexternal (TOLt5)
   H+ [periplasm] + Toluene [cytosol] -> H+ [cytosol] + Toluene [extracellular space]
   Genes: k141_70_27 or (k141_39_16 and k141_66_12 and k141_95_75)

13. Toluene transport out via proton antiport  periplasmexternal (TOLt6)
   H+ [periplasm] + Toluene [periplasm] -> H+ [cytosol] + Toluene [extracellular space]
   Genes: k141_70_27 or (k141_39_16 and k141_66_12 and k141_95_75)

14. Tetracycline transport via TtgABC  system (TTRCYCt5)
   H+ [periplasm] + Tetracycline [cytosol] -> H+ [cytosol] + Tetracycline [extracellular space]
   Genes: k141_70_27 or (k141_39_16 and k141_66_12 and k141_95_75)